Selenocompound metabolism in Roseburia intestinalis XB6B4
Subsystem of Path2Models BMID000000142310, a genome-scale metabolic model of Roseburia intestinalis XB6B4. It holds 7 reactions and 7 genes.
The model assigns no subsystems; reactions are grouped by the KEGG pathway of their KEGG reaction, so a group may be only a fragment of its pathway. Arrows are two-way because the pipeline did not curate directions.

1. Hydrogen selenide:NADP+ oxidoreductase (MNXR15372_i), EC 1.8.1.2, 1.8.1.9
   2 H(+) + 3 H2O + 3 NADP(+) + hydrogen selenide ⇌ 5 H(+) + selenous acid + 3 NADPH  (intracellular)
   Genes: RO1_25220

2. ATP:selenide, water phosphotransferase (MNXR4805_i), EC 2.7.9.3
   H2O + ATP + hydrogen selenide ⇌ H(+) + selenophosphate + AMP + phosphate  (intracellular)
   Genes: RO1_42540

3. ATP:selenate adenylyltransferase (MNXR55908_i), EC 2.7.7.4
   2 H(+) + selenic acid + ATP ⇌ 2 H(+) + diphosphate(3-) + adenosine 5'-phosphoselenate  (intracellular)
   Genes: RO1_37200

4. Selenomethionine:tRNAMet ligase (AMP-forming) (MNXR59708_i), EC 6.1.1.10
   diphosphate(3-) + AMP + Sem-tRNA(Met) ⇌ L-selenomethionine + ATP + tRNA(Met)  (intracellular)
   Genes: RO1_00860

5. 5-methyltetrahydropteroyltri-L-glutamate:L-selenohomocysteine Se-methyltransferase (MNXR61122_i), EC 2.1.1.13, 2.1.1.14
   5 H(+) + L-selenomethionine + tetrahydropteroyltri-L-glutamate(4-) ⇌ 5 H(+) + selenohomocysteine + 5-methyltetrahydropteroyltri-L-glutamate(4-)  (intracellular)
   Genes: RO1_22390

6. Selenocystathionine L-homocysteine-lyase (deaminating) (MNXR15847_i), EC 4.4.1.8
   2 H(+) + NH4(+) + pyruvate + selenohomocysteine ⇌ 2 H(+) + L-selenocystathionine + H2O  (intracellular)
   Genes: RO1_12720 or RO1_40000

7. methaneselenol:NADP+ oxidoreductase (MNXR61128_i), EC 1.8.1.9
   2 H2O + 2 NADP(+) + methylselenol ⇌ 2 H(+) + Methylselenic acid + 2 NADPH  (intracellular)
   Genes: RO1_25220